# Cardiolipin Biosynthesis CL(15:0/19:0/20:0/21:0) (PW305710)

Organism: Mus musculus
Category: Metabolic
Propagated by homology from PW223735

## Description
Cardiolipin (CL) is an important component of the inner mitochondrial membrane where it constitutes about 20% of the total lipid composition. It is essential for the optimal function of numerous enzymes that are involved in mitochondrial energy metabolism (Wikipedia). Cardiolipin biosynthesis occurs mainly in the mitochondria, but there also exists an alternative synthesis route for CDP-diacylglycerol that takes place in the endoplasmic reticulum. This second route may supplement this pathway. All membrane-localized enzymes are coloured dark green in the image. First, dihydroxyacetone phosphate (or glycerone phosphate) from glycolysis is used by the cytosolic enzyme glycerol-3-phosphate dehydrogenase [NAD(+)] to synthesize sn-glycerol 3-phosphate. Second, the mitochondrial outer membrane enzyme glycerol-3-phosphate acyltransferase esterifies an acyl-group to the sn-1 position of sn-glycerol 3-phosphate to form 1-acyl-sn-glycerol 3-phosphate (lysophosphatidic acid or LPA). Third, the enzyme 1-acyl-sn-glycerol-3-phosphate acyltransferase converts LPA into phosphatidic acid (PA or 1,2-diacyl-sn-glycerol 3-phosphate) by esterifying an acyl-group to the sn-2 position of the glycerol backbone. PA is then transferred to the inner mitochondrial membrane to continue cardiolipin synthesis. Fourth, magnesium-dependent phosphatidate cytidylyltransferase catalyzes the conversion of PA into CDP-diacylglycerol. Fifth, CDP-diacylglycerol--glycerol-3-phosphate 3-phosphatidyltransferase synthesizes phosphatidylglycerophosphate (PGP). Sixth, phosphatidylglycerophosphatase and protein-tyrosine phosphatase dephosphorylates PGP to form phosphatidylglycerol (PG). Last, cardiolipin synthase catalyzes the synthesis of cardiolipin by transferring a phosphatidyl group from a second CDP-diacylglycerol to PG. It requires a divalent metal cation cofactor.

## Proteins
Glycerol-3-phosphate dehydrogenase [NAD(+)], cytoplasmic (Gpd1, P13707); Glycerol-3-phosphate dehydrogenase [NAD(+)], cytoplasmic (Gpd1, Q5DTS5); 1-Acyl-sn-glycerol-3-phosphate acyltransferase epsilon (Agpat5, Q9D1E8); 1-acyl-sn-glycerol-3-phosphate acyltransferase epsilon (Agpat5, Q8CGN6); Phosphatidate cytidylyltransferase 2 (Cds2, Q99L43); Phosphatidate cytidylyltransferase 2 (Cds2, Q6NSU1); CDP-diacylglycerol--glycerol-3-phosphate 3-phosphatidyltransferase, mitochondrial (Pgs1, Q8BHF7); CDP-diacylglycerol--glycerol-3-phosphate 3-phosphatidyltransferase, mitochondrial (Pgs1, Q8R4R7); Phosphatidylglycerophosphatase and protein-tyrosine phosphatase 1 (Ptpmt1, Q66GT5); Phosphatidylglycerophosphatase and protein-tyrosine phosphatase 1 (Ptpmt1, Q9D622); Glycerol-3-phosphate acyltransferase; Cardiolipin synthase

## Genes in the diagram
Gpam, Crls1

## Metabolites
CDP-DG(15:0/15:0); Coenzyme A; Cytidine monophosphate; Cytidine triphosphate; Dihydroxyacetone phosphate; Glycerol 3-phosphate; Hydrogen Ion; LysoPA(15:0/0:0); NAD; NADH; Oleoyl-CoA; PA(15:0/15:0); PG(16:0/16:0); PGP(15:0/15:0); Phosphate; Pyrophosphate; Tetradecanoyl-CoA ; Water

## Reactions among these elements
1. Dihydroxyacetone phosphate + NADH => Glycerol 3-phosphate + NAD; enzyme: Glycerol-3-phosphate dehydrogenase [NAD(+)], cytoplasmic (Gpd1)
2. CDP-DG(15:0/15:0) + Glycerol 3-phosphate => PGP(15:0/15:0) + Cytidine monophosphate; enzyme: CDP-diacylglycerol--glycerol-3-phosphate 3-phosphatidyltransferase, mitochondrial